638_or_mb1_mdr_rdr_dp_mb2_lib_bz_fix (emmaatlls/git_repository_emma): Histidine metabolism
Organism: an organism or community that the file does not name
13 reactions and 14 genes.
The model file names no subsystems; reactions are grouped by the subsystem or pathway that their identifiers have in BiGG, VMH, KEGG or MetaCyc, so a group may be only a fragment of its pathway.

1. Phosphoribosylpyrophosphate synthetase, EC 2.7.6.1
   ATP + Alpha-D-Ribose 5-phosphate ⇌ AMP + H+ + 5-Phospho-alpha-D-ribose 1-diphosphate  (cytosol)
   Genes: PIEJJB_01159

2. ATP phosphoribosyltransferase, EC 2.4.2.17
   ATP + 5-Phospho-alpha-D-ribose 1-diphosphate → Diphosphate + 1-(5-Phosphoribosyl)-ATP  (cytosol)
   Genes: PIEJJB_00293

3. Phosphoribosyl-ATP pyrophosphatase, EC 3.6.1.31
   H2O + 1-(5-Phosphoribosyl)-ATP → H+ + Diphosphate + 1-(5-Phosphoribosyl)-AMP  (cytosol)
   Genes: PIEJJB_00292

4. Phosphoribosyl-AMP cyclohydrolase, EC 3.5.4.19
   H2O + 1-(5-Phosphoribosyl)-AMP → 1-(5-Phosphoribosyl)-5-[(5-phosphoribosylamino)methylideneamino]imidazole-4-carboxamide  (cytosol)
   Genes: PIEJJB_00465

5. 1-(5-phosphoribosyl)-5-[(5-phosphoribosylamino)methylideneamino)imidazole-4-carboxamide isomerase, EC 5.3.1.16
   1-(5-Phosphoribosyl)-5-[(5-phosphoribosylamino)methylideneamino]imidazole-4-carboxamide ⇌ 5-[(5-phospho-1-deoxyribulos-1-ylamino)methylideneamino]-1-(5-phosphoribosyl)imidazole-4-carboxamide  (cytosol)
   Genes: PIEJJB_03855

6. Imidazole-glycerol-3-phosphate synthase, EC 2.4.2.-, 4.1.3.-
   L-Glutamine + 5-[(5-phospho-1-deoxyribulos-1-ylamino)methylideneamino]-1-(5-phosphoribosyl)imidazole-4-carboxamide → 5-Amino-1-(5-Phospho-D-ribosyl)imidazole-4-carboxamide + D-erythro-1-(Imidazol-4-yl)glycerol 3-phosphate + L-Glutamate + H+  (cytosol)
   Genes: PIEJJB_00469 and PIEJJB_03854

7. Imidazoleglycerol-phosphate dehydratase, EC 4.2.1.19
   D-erythro-1-(Imidazol-4-yl)glycerol 3-phosphate → H2O + 3-(Imidazol-4-yl)-2-oxopropyl phosphate  (cytosol)
   Genes: PIEJJB_03852

8. Histidinol-phosphate transaminase, EC 2.6.1.9
   L-Glutamate + 3-(Imidazol-4-yl)-2-oxopropyl phosphate → 2-Oxoglutarate + L-Histidinol phosphate  (cytosol)
   Genes: PIEJJB_01998 or PIEJJB_03851

9. Histidinol-phosphatase, EC 3.1.3.15
   H2O + L-Histidinol phosphate → L-Histidinol + Phosphate  (cytosol)
   Genes: PIEJJB_03468 or PIEJJB_03852 or PIEJJB_00339

10. Histidinol dehydrogenase, EC 1.1.1.23
   H2O + L-Histidinol + 2 NAD+ → 3 H+ + L-Histidine + 2 NADH  (cytosol)
   Genes: PIEJJB_03848

11. Histidase r, EC 4.3.1.3
   L-Histidine → Ammonium + Urocanate  (cytosol)

12. Urocanase, EC 4.2.1.49
   H2O + Urocanate → 4-Imidazolone-5-propanoate  (cytosol)

13. Imidazolonepropionase, EC 3.5.2.7
   4-Imidazolone-5-propanoate + H2O → N-Formimidoyl-L-glutamate  (cytosol)
   Genes: PIEJJB_00303

Genes: PIEJJB_00293, PIEJJB_03848, PIEJJB_03468, PIEJJB_03852, PIEJJB_00339, PIEJJB_01998, PIEJJB_03851, PIEJJB_00469, PIEJJB_03854, PIEJJB_00303, PIEJJB_00465, PIEJJB_00292, PIEJJB_03855, PIEJJB_01159